Cardiolipin Biosynthesis CL(i-14:0/a-13:0/18:2(9Z,11Z)/a-21:0)[rac] (SMP0589769)

Organism: Rattus norvegicus
Category: Metabolite Pathway / Metabolic
Propagated by homology from SMP0358116

Description:
Cardiolipin (CL) is an important component of the inner mitochondrial membrane where it constitutes about 20% of the total lipid composition. It is essential for the optimal function of numerous enzymes that are involved in mitochondrial energy metabolism (Wikipedia). Cardiolipin biosynthesis occurs mainly in the mitochondria, but there also exists an alternative synthesis route for CDP-diacylglycerol that takes place in the endoplasmic reticulum. This second route may supplement this pathway. All membrane-localized enzymes are coloured dark green in the image. First, dihydroxyacetone phosphate (or glycerone phosphate) from glycolysis is used by the cytosolic enzyme glycerol-3-phosphate dehydrogenase [NAD(+)] to synthesize sn-glycerol 3-phosphate. Second, the mitochondrial outer membrane enzyme glycerol-3-phosphate acyltransferase esterifies an acyl-group to the sn-1 position of sn-glycerol 3-phosphate to form 1-acyl-sn-glycerol 3-phosphate (lysophosphatidic acid or LPA). Third, the enzyme 1-acyl-sn-glycerol-3-phosphate acyltransferase converts LPA into phosphatidic acid (PA or 1,2-diacyl-sn-glycerol 3-phosphate) by esterifying an acyl-group to the sn-2 position of the glycerol backbone. PA is then transferred to the inner mitochondrial membrane to continue cardiolipin synthesis. Fourth, magnesium-dependent phosphatidate cytidylyltransferase catalyzes the conversion of PA into CDP-diacylglycerol. Fifth, CDP-diacylglycerol--glycerol-3-phosphate 3-phosphatidyltransferase synthesizes phosphatidylglycerophosphate (PGP). Sixth, phosphatidylglycerophosphatase and protein-tyrosine phosphatase dephosphorylates PGP to form phosphatidylglycerol (PG). Last, cardiolipin synthase catalyzes the synthesis of cardiolipin by transferring a phosphatidyl group from a second CDP-diacylglycerol to PG. It requires a divalent metal cation cofactor.

References:
PMID 15057822, PMID 22673903, PMID 15489334, PMID 15632090